One subsystem of AUG25_reduced_model_CF_WT_P6_Bio141 (LewisLabUCSD/iCHO3K), a genome-scale metabolic model of an organism or community that the file does not name: 870 reactions and 199 genes (part 6 of 6).

reaction | equation | compartment | EC | gene rule | PMID
Y+LAT2 Utilized transport | ornithine [cytosol] + sodium [extracellular space] + l-threonine [extracellular space] => ornithine [extracellular space] + l-threonine [cytosol] + sodium [cytosol] | several | - | Slc7a6 and Slc3a2 | -
Amino Acid-Polyamine-Organocation (APC) TCDB:2.A.3.8.15 | ornithine [extracellular space] + l-homoserine [cytosol] => ornithine [cytosol] + l-homoserine [extracellular space] | several | - | (Slc7a6 or Slc7a9) and Slc3a2 | -
L-threonine via sodium symport, reversible | sodium [extracellular space] + l-threonine [extracellular space] <=> l-threonine [cytosol] + sodium [cytosol] | several | - | Slc6a15 | -
Amino Acid-Polyamine-Organocation (APC) TCDB:2.A.3.8.1 | l-threonine [cytosol] + l-serine [extracellular space] <=> l-serine [cytosol] + l-threonine [extracellular space] | several | - | Slc7a5 | -
Amino Acid-Polyamine-Organocation (APC) TCDB:2.A.3.8.1 | l-tryptophan [cytosol] + l-serine [extracellular space] <=> l-serine [cytosol] + l-tryptophan [extracellular space] | several | - | Slc7a5 | -
Amino Acid-Polyamine-Organocation (APC) TCDB:2.A.3.8.1 | l-tyrosine [cytosol] + l-serine [extracellular space] <=> l-serine [cytosol] + l-tyrosine [extracellular space] | several | - | Slc7a5 | -
Amino Acid-Polyamine-Organocation (APC) TCDB:2.A.3.8.1 | l-valine [cytosol] + l-serine [extracellular space] <=> l-serine [cytosol] + l-valine [extracellular space] | several | - | Slc7a5 | -
Y+LAT2 Utilized transport | l-serine [cytosol] + sodium [extracellular space] + l-tryptophan [extracellular space] => l-tryptophan [cytosol] + sodium [cytosol] + l-serine [extracellular space] | several | - | Slc7a6 and Slc3a2 | -
Y+LAT2 Utilized transport | l-tryptophan [cytosol] + sodium [extracellular space] + l-serine [extracellular space] => l-serine [cytosol] + sodium [cytosol] + l-tryptophan [extracellular space] | several | - | Slc7a6 and Slc3a2 | -
Y+LAT2 Utilized transport | l-serine [cytosol] + sodium [extracellular space] + l-tyrosine [extracellular space] => l-tyrosine [cytosol] + sodium [cytosol] + l-serine [extracellular space] | several | - | Slc7a6 and Slc3a2 | -
Y+LAT2 Utilized transport | l-tyrosine [cytosol] + sodium [extracellular space] + l-serine [extracellular space] => l-serine [cytosol] + sodium [cytosol] + l-tyrosine [extracellular space] | several | - | Slc7a6 and Slc3a2 | -
Y+LAT2 Utilized transport | l-serine [cytosol] + sodium [extracellular space] + l-proline [extracellular space] => l-proline [cytosol] + sodium [cytosol] + l-serine [extracellular space] | several | - | Slc7a6 and Slc3a2 | -
Amino Acid-Polyamine-Organocation (APC) TCDB:2.A.3.8.1 | l-proline [cytosol] + l-tyrosine [extracellular space] <=> l-tyrosine [cytosol] + l-proline [extracellular space] | several | - | Slc7a5 | -
Amino Acid-Polyamine-Organocation (APC) TCDB:2.A.3.8.1 | l-valine [cytosol] + l-proline [extracellular space] <=> l-proline [cytosol] + l-valine [extracellular space] | several | - | Slc7a5 and Slc3a2 | -
Amino Acid-Polyamine-Organocation (APC) TCDB:2.A.3.8.1 | l-threonine [cytosol] + l-proline [extracellular space] <=> l-proline [cytosol] + l-threonine [extracellular space] | several | - | Slc7a5 and Slc3a2 | -
Y+LAT2 Utilized transport | l-proline [cytosol] + sodium [extracellular space] + l-serine [extracellular space] => l-serine [cytosol] + sodium [cytosol] + l-proline [extracellular space] | several | - | Slc7a6 and Slc3a2 | -
Y+LAT2 Utilized transport | l-tryptophan [cytosol] + sodium [extracellular space] + l-proline [extracellular space] => l-proline [cytosol] + sodium [cytosol] + l-tryptophan [extracellular space] | several | - | Slc7a6 and Slc3a2 | -
Y+LAT2 Utilized transport | l-proline [cytosol] + sodium [extracellular space] + l-tryptophan [extracellular space] => l-tryptophan [cytosol] + sodium [cytosol] + l-proline [extracellular space] | several | - | Slc7a6 and Slc3a2 | -
Y+LAT2 Utilized transport | l-tyrosine [cytosol] + sodium [extracellular space] + l-proline [extracellular space] => l-proline [cytosol] + sodium [cytosol] + l-tyrosine [extracellular space] | several | - | Slc7a6 and Slc3a2 | -
Y+LAT2 Utilized transport | l-proline [cytosol] + sodium [extracellular space] + l-tyrosine [extracellular space] => l-tyrosine [cytosol] + sodium [cytosol] + l-proline [extracellular space] | several | - | Slc7a6 and Slc3a2 | -
Y+LAT2 Utilized transport | l-valine [cytosol] + sodium [extracellular space] + l-proline [extracellular space] => l-proline [cytosol] + sodium [cytosol] + l-valine [extracellular space] | several | - | Slc7a6 and Slc3a2 | -
Y+LAT2 Utilized transport | l-proline [cytosol] + sodium [extracellular space] + l-valine [extracellular space] => l-valine [cytosol] + sodium [cytosol] + l-proline [extracellular space] | several | - | Slc7a6 and Slc3a2 | -
Y+LAT2 Utilized transport | l-threonine [cytosol] + sodium [extracellular space] + l-proline [extracellular space] => l-proline [cytosol] + sodium [cytosol] + l-threonine [extracellular space] | several | - | Slc7a6 and Slc3a2 | -
Y+LAT2 Utilized transport | l-proline [cytosol] + sodium [extracellular space] + l-threonine [extracellular space] => l-threonine [cytosol] + sodium [cytosol] + l-proline [extracellular space] | several | - | Slc7a6 and Slc3a2 | -
Amino Acid-Polyamine-Organocation (APC) TCDB:2.A.3.8.1 | l-threonine [cytosol] + l-tryptophan [extracellular space] <=> l-tryptophan [cytosol] + l-threonine [extracellular space] | several | - | Slc7a5 | -
L-threonine via sodium symport | sodium [extracellular space] + l-threonine [extracellular space] => l-threonine [cytosol] + sodium [cytosol] | several | - | Slc38a1 or Slc38a2 or Slc38a4 | -
Amino Acid-Polyamine-Organocation (APC) TCDB:2.A.3.8.1 | l-threonine [cytosol] + l-tyrosine [extracellular space] <=> l-tyrosine [cytosol] + l-threonine [extracellular space] | several | - | Slc7a5 | -
Amino Acid-Polyamine-Organocation (APC) TCDB:2.A.3.8.1 | l-threonine [cytosol] + l-valine [extracellular space] <=> l-valine [cytosol] + l-threonine [extracellular space] | several | - | Slc7a5 and Slc3a2 | -
Y+LAT2 Utilized transport | l-tryptophan [cytosol] + sodium [extracellular space] + l-threonine [extracellular space] => l-threonine [cytosol] + sodium [cytosol] + l-tryptophan [extracellular space] | several | - | Slc7a6 and Slc3a2 | -
Y+LAT2 Utilized transport | l-threonine [cytosol] + sodium [extracellular space] + l-tryptophan [extracellular space] => l-tryptophan [cytosol] + sodium [cytosol] + l-threonine [extracellular space] | several | - | Slc7a6 and Slc3a2 | -
Y+LAT2 Utilized transport | l-tyrosine [cytosol] + sodium [extracellular space] + l-threonine [extracellular space] => l-threonine [cytosol] + sodium [cytosol] + l-tyrosine [extracellular space] | several | - | Slc7a6 and Slc3a2 | -
Y+LAT2 Utilized transport | l-threonine [cytosol] + sodium [extracellular space] + l-phenylalanine [extracellular space] => l-phenylalanine [cytosol] + sodium [cytosol] + l-threonine [extracellular space] | several | - | Slc7a6 and Slc3a2 | -
Y+LAT2 Utilized transport | l-valine [cytosol] + sodium [extracellular space] + l-threonine [extracellular space] => l-threonine [cytosol] + sodium [cytosol] + l-valine [extracellular space] | several | - | Slc7a6 and Slc3a2 | -
Y+LAT2 Utilized transport | l-threonine [cytosol] + sodium [extracellular space] + l-tyrosine [extracellular space] => l-tyrosine [cytosol] + sodium [cytosol] + l-threonine [extracellular space] | several | - | Slc7a6 and Slc3a2 | -
Amino Acid-Polyamine-Organocation (APC) TCDB:2.A.3.8.1 | l-tyrosine [cytosol] + l-tryptophan [extracellular space] <=> l-tryptophan [cytosol] + l-tyrosine [extracellular space] | several | - | Slc7a5 | -
Amino Acid-Polyamine-Organocation (APC) TCDB:2.A.3.8.1 | l-valine [cytosol] + l-tryptophan [extracellular space] <=> l-tryptophan [cytosol] + l-valine [extracellular space] | several | - | Slc7a5 | -
Y+LAT2 Utilized transport | l-tryptophan [cytosol] + sodium [extracellular space] + l-tyrosine [extracellular space] => l-tyrosine [cytosol] + sodium [cytosol] + l-tryptophan [extracellular space] | several | - | Slc7a6 and Slc3a2 | -
Y+LAT2 Utilized transport | l-tyrosine [cytosol] + sodium [extracellular space] + l-tryptophan [extracellular space] => l-tryptophan [cytosol] + sodium [cytosol] + l-tyrosine [extracellular space] | several | - | Slc7a6 and Slc3a2 | -
Y+LAT2 Utilized transport | l-tryptophan [cytosol] + sodium [extracellular space] + l-valine [extracellular space] => l-valine [cytosol] + sodium [cytosol] + l-tryptophan [extracellular space] | several | - | Slc7a6 and Slc3a2 | -
Y+LAT2 Utilized transport | l-valine [cytosol] + sodium [extracellular space] + l-tryptophan [extracellular space] => l-tryptophan [cytosol] + sodium [cytosol] + l-valine [extracellular space] | several | - | Slc7a6 and Slc3a2 | -
L-valine transport in via sodium symport | sodium [extracellular space] + l-valine [extracellular space] <=> l-valine [cytosol] + sodium [cytosol] | several | - | Slc6a15 or Slc6a17 or Slc6a18 or Slc6a19 | -
Amino Acid-Polyamine-Organocation (APC) TCDB:2.A.3.8.1 | l-valine [cytosol] + l-tyrosine [extracellular space] <=> l-tyrosine [cytosol] + l-valine [extracellular space] | several | - | Slc7a5 | -
Y+LAT2 Utilized transport | l-tyrosine [cytosol] + sodium [extracellular space] + l-valine [extracellular space] => l-valine [cytosol] + sodium [cytosol] + l-tyrosine [extracellular space] | several | - | Slc7a6 and Slc3a2 | -
Y+LAT2 Utilized transport | l-valine [cytosol] + sodium [extracellular space] + l-tyrosine [extracellular space] => l-tyrosine [cytosol] + sodium [cytosol] + l-valine [extracellular space] | several | - | Slc7a6 and Slc3a2 | -
Y+LAT2 Utilized transport | l-serine [cytosol] + sodium [extracellular space] + l-valine [extracellular space] => l-valine [cytosol] + sodium [cytosol] + l-serine [extracellular space] | several | - | Slc7a6 and Slc3a2 | -
Y+LAT2 Utilized transport | l-valine [cytosol] + sodium [extracellular space] + l-serine [extracellular space] => l-serine [cytosol] + sodium [cytosol] + l-valine [extracellular space] | several | - | Slc7a6 and Slc3a2 | -
Y+LAT2 Utilized transport | l-threonine [cytosol] + sodium [extracellular space] + l-valine [extracellular space] => l-valine [cytosol] + sodium [cytosol] + l-threonine [extracellular space] | several | - | Slc7a6 and Slc3a2 | -
Amino Acid-Polyamine-Organocation (APC) TCDB:2.A.3.8.15 | l-valine [cytosol] + l-lysinium(1+) [extracellular space] => l-lysinium(1+) [cytosol] + l-valine [extracellular space] | several | - | (Slc7a6 or Slc7a9) and Slc3a2 | -
Amino Acid-Polyamine-Organocation (APC) TCDB:2.A.3.8.15 | l-valine [cytosol] + l-argininium(1+) [extracellular space] => l-argininium(1+) [cytosol] + l-valine [extracellular space] | several | - | (Slc7a6 or Slc7a9) and Slc3a2 | -
Amino Acid-Polyamine-Organocation (APC) TCDB:2.A.3.8.15 | l-threonine [cytosol] + l-lysinium(1+) [extracellular space] => l-lysinium(1+) [cytosol] + l-threonine [extracellular space] | several | - | (Slc7a6 or Slc7a9) and Slc3a2 | -
Amino Acid-Polyamine-Organocation (APC) TCDB:2.A.3.8.15 | l-threonine [cytosol] + l-argininium(1+) [extracellular space] => l-argininium(1+) [cytosol] + l-threonine [extracellular space] | several | - | (Slc7a6 or Slc7a9) and Slc3a2 | -
calcium (Ca+2) transport out via proton antiport (periplasm) | proton [extracellular space] + calcium [cytosol] => proton [cytosol] + calcium [extracellular space] | several | - | Letm1 | -
Na+/Ca2+-NH4+ exchange | ammonium [extracellular space] + 4 sodium [cytosol] + calcium [extracellular space] <=> ammonium [cytosol] + 4 sodium [extracellular space] + calcium [cytosol] | several | - | Slc24a1 or Slc24a2 or Slc24a3 or Slc24a4 or Slc24a5 | -
Ca ATPase | atp c10h12n5o13p3 [cytosol] + h2o [cytosol] + 2 calcium [cytosol] => phosphate [cytosol] + proton [extracellular space] + adp c10h12n5o10p2 [cytosol] + 2 calcium [extracellular space] | several | - | Atp2b2 or Atp2b4 or Atp2b1 or Atp2b3 | -
Coprostanol ABC bile acid transporter | atp c10h12n5o13p3 [cytosol] + h2o [cytosol] + coprostanol [cytosol] => proton [cytosol] + phosphate [cytosol] + adp c10h12n5o10p2 [cytosol] + coprostanol [extracellular space] | several | - | Abcc3 or Abcb11 or Abcc2 or Abcc4 | -
Coprostanol transport via sodium cotransport | 2 sodium [extracellular space] + coprostanol [extracellular space] => 2 sodium [cytosol] + coprostanol [cytosol] | several | - | Slc10a1 or Slc10a2 | -
Creatine transport (sodium symport) (2:1) | 2 sodium [extracellular space] + creatine cytosol [extracellular space] <=> creatine cytosol [cytosol] + 2 sodium [cytosol] | several | - | Slc6a8 | -
Neurotransmitter:Sodium Symporter (NSS) TCDB:2.A.22.3.4 | creatine cytosol [cytosol] <=> creatine cytosol [extracellular space] | several | - | Slc6a8 | -
Copper transport (uniport) | copper [extracellular space] => copper [cytosol] | several | - | Slc31a2 or Slc31a1 | -
Copper ATPase, golgi | atp c10h12n5o13p3 [cytosol] + h2o [cytosol] + copper [cytosol] => phosphate [cytosol] + proton [extracellular space] + adp c10h12n5o10p2 [cytosol] + copper [extracellular space] | several | - | Atp7a or Atp7b | -
L-cystine/L-glutamate exchanger | l-glutamate(1-) [cytosol] + l-cystine [extracellular space] <=> l-cystine [cytosol] + l-glutamate(1-) [extracellular space] | several | - | Slc7a11 and Slc3a2 | -
Glutamate extracellular major facillitator | l-glutamate(1-) [extracellular space] + sodium [extracellular space] => l-glutamate(1-) [cytosol] + sodium [cytosol] | several | - | Slc38a6 | -
Dopa Transport by Ent4 | proton [extracellular space] + dopaminium(1+) [extracellular space] <=> proton [cytosol] + dopaminium(1+) [cytosol] | several | - | Slc29a3 or Slc29a4 | -
Dopamine secretion via secretory vesicle (ATP driven) | 2 atp c10h12n5o13p3 [cytosol] + 2 h2o [cytosol] + 3 dopaminium(1+) [cytosol] => 2 proton [cytosol] + 2 phosphate [cytosol] + 2 adp c10h12n5o10p2 [cytosol] + 3 dopaminium(1+) [extracellular space] | several | - | Slc18a1 or Slc18a2 | -
fatty acid transport via diffusion | eicosatetranoic acid [extracellular space] <=> eicosatetranoic acid [cytosol] | several | - | Slc27a1 or Slc27a2 or Slc27a3 or Slc27a4 or Slc27a5 or Slc27a6 | -
HMR 0359 | atp c10h12n5o13p3 [cytosol] + h2o [cytosol] + eicosatetranoic acid [cytosol] => proton [cytosol] + phosphate [cytosol] + adp c10h12n5o10p2 [cytosol] + eicosatetranoic acid [extracellular space] | several | - | Abca1 | -
fatty acid transport via diffusion | elaidic acid [extracellular space] <=> elaidic acid [cytosol] | several | - | Slc27a1 or Slc27a2 or Slc27a3 or Slc27a4 or Slc27a5 or Slc27a6 | -
ATP-binding Cassette (ABC) TCDB:3.A.1.211.1 | atp c10h12n5o13p3 [cytosol] + h2o [cytosol] + elaidic acid [cytosol] => proton [cytosol] + phosphate [cytosol] + adp c10h12n5o10p2 [cytosol] + elaidic acid [extracellular space] | several | - | Abca1 | -
fatty acid electroneutral transport | sodium [cytosol] + nervonic acid [cytosol] <=> sodium [extracellular space] + nervonic acid [extracellular space] | several | - | Slc27a3 or Slc27a4 or Slc27a1 or Slc27a2 or Slc27a5 or Slc27a6 | -
Transport of 15-Tetracosenoate, Diffusion | atp c10h12n5o13p3 [cytosol] + h2o [cytosol] + nervonic acid [extracellular space] => proton [cytosol] + phosphate [cytosol] + adp c10h12n5o10p2 [cytosol] + nervonic acid [cytosol] | several | - | Slc27a1 or Slc27a2 or Slc27a3 or Slc27a4 or Slc27a5 or Slc27a6 | -
Transport of Bile Acid, Sulfochenodeoxycholate, Active Transport | atp c10h12n5o13p3 [cytosol] + h2o [cytosol] + sulfochenodeoxycholate [cytosol] => proton [cytosol] + phosphate [cytosol] + adp c10h12n5o10p2 [cytosol] + sulfochenodeoxycholate [extracellular space] | several | - | Abcc3 or Abcc4 or Abcc2 or Abcg2 | -
Glycoside-Pentoside-Hexuronide (GPH):Cation Symporter TCDB:2.A.28.1.1 | 2 sodium [extracellular space] + sulfochenodeoxycholate [extracellular space] => 2 sodium [cytosol] + sulfochenodeoxycholate [cytosol] | several | - | Slc10a1 | -
HMR 0191 | tridecanoic acid [extracellular space] <=> tridecanoic acid [cytosol] | several | - | Slc27a6 or Fabp3 or Slc27a1 or Cd36 or Slc27a3 or LOC100754451 or Fabp1 or Fabp7 or Fabp5 or Slc27a4 or Fabp6 or Fabp4 or Fabp12 or Fabp9 | -
HMR 0194 | atp c10h12n5o13p3 [cytosol] + h2o [cytosol] + tridecanoic acid [cytosol] => proton [cytosol] + phosphate [cytosol] + adp c10h12n5o10p2 [cytosol] + tridecanoic acid [extracellular space] | several | - | Abca1 | -
HMR 0203 | 7z-tetradecenoic acid [extracellular space] <=> 7z-tetradecenoic acid [cytosol] | several | - | Slc27a6 or Fabp3 or Slc27a1 or Cd36 or Slc27a3 or LOC100754451 or Fabp1 or Fabp7 or Fabp5 or Slc27a4 or Fabp6 or Fabp4 or Fabp12 or Fabp9 | -
HMR 0207 | atp c10h12n5o13p3 [cytosol] + h2o [cytosol] + 7z-tetradecenoic acid [cytosol] => proton [cytosol] + phosphate [cytosol] + adp c10h12n5o10p2 [cytosol] + 7z-tetradecenoic acid [extracellular space] | several | - | Abca1 | -
HMR 0208 | 5z-tetradecenoic acid [extracellular space] <=> 5z-tetradecenoic acid [cytosol] | several | - | Slc27a6 or Fabp3 or Slc27a1 or Cd36 or Slc27a3 or LOC100754451 or Fabp1 or Fabp7 or Fabp5 or Slc27a4 or Fabp6 or Fabp4 or Fabp12 or Fabp9 | -
HMR 0211 | atp c10h12n5o13p3 [cytosol] + h2o [cytosol] + 5z-tetradecenoic acid [cytosol] => proton [cytosol] + phosphate [cytosol] + adp c10h12n5o10p2 [cytosol] + 5z-tetradecenoic acid [extracellular space] | several | - | Abca1 | -
HMR 0232 | 7z-hexadecenoic acid [extracellular space] <=> 7z-hexadecenoic acid [cytosol] | several | - | Slc27a6 or Fabp3 or Slc27a1 or Cd36 or Slc27a3 or LOC100754451 or Fabp1 or Fabp7 or Fabp5 or Slc27a4 or Fabp6 or Fabp4 or Fabp12 or Fabp9 | -
HMR 0235 | atp c10h12n5o13p3 [cytosol] + h2o [cytosol] + 7z-hexadecenoic acid [cytosol] => proton [cytosol] + phosphate [cytosol] + adp c10h12n5o10p2 [cytosol] + 7z-hexadecenoic acid [extracellular space] | several | - | Abca1 | -
HMR 0240 | 10z-heptadecenoic acid [extracellular space] <=> 10z-heptadecenoic acid [cytosol] | several | - | Slc27a6 or Fabp3 or Slc27a1 or Cd36 or Slc27a3 or LOC100754451 or Fabp1 or Fabp7 or Fabp5 or Slc27a4 or Fabp6 or Fabp4 or Fabp12 or Fabp9 | -
HMR 0243 | atp c10h12n5o13p3 [cytosol] + h2o [cytosol] + 10z-heptadecenoic acid [cytosol] => proton [cytosol] + phosphate [cytosol] + adp c10h12n5o10p2 [cytosol] + 10z-heptadecenoic acid [extracellular space] | several | - | Abca1 | -
HMR 0244 | 9z-heptadecenoic acid [extracellular space] <=> 9z-heptadecenoic acid [cytosol] | several | - | Slc27a6 or Fabp3 or Slc27a1 or Cd36 or Slc27a3 or LOC100754451 or Fabp1 or Fabp7 or Fabp5 or Slc27a4 or Fabp6 or Fabp4 or Fabp12 or Fabp9 | -
HMR 0247 | atp c10h12n5o13p3 [cytosol] + h2o [cytosol] + 9z-heptadecenoic acid [cytosol] => proton [cytosol] + phosphate [cytosol] + adp c10h12n5o10p2 [cytosol] + 9z-heptadecenoic acid [extracellular space] | several | - | Abca1 | -
HMR 0254 | 13z-octadecenoic acid [extracellular space] <=> 13z-octadecenoic acid [cytosol] | several | - | Slc27a6 or Fabp3 or Slc27a1 or Cd36 or Slc27a3 or LOC100754451 or Fabp1 or Fabp7 or Fabp5 or Slc27a4 or Fabp6 or Fabp4 or Fabp12 or Fabp9 | -
HMR 0257 | atp c10h12n5o13p3 [cytosol] + h2o [cytosol] + 13z-octadecenoic acid [cytosol] => proton [cytosol] + phosphate [cytosol] + adp c10h12n5o10p2 [cytosol] + 13z-octadecenoic acid [extracellular space] | several | - | Abca1 | -
HMR 0270 | 7z-octadecenoic acid [extracellular space] <=> 7z-octadecenoic acid [cytosol] | several | - | Slc27a6 or Fabp3 or Slc27a1 or Cd36 or Slc27a3 or LOC100754451 or Fabp1 or Fabp7 or Fabp5 or Slc27a4 or Fabp6 or Fabp4 or Fabp12 or Fabp9 | -
HMR 0273 | atp c10h12n5o13p3 [cytosol] + h2o [cytosol] + 7z-octadecenoic acid [cytosol] => proton [cytosol] + phosphate [cytosol] + adp c10h12n5o10p2 [cytosol] + 7z-octadecenoic acid [extracellular space] | several | - | Abca1 | -
HMR 0278 | nonadecanoic acid [extracellular space] <=> nonadecanoic acid [cytosol] | several | - | Slc27a6 or Fabp3 or Slc27a1 or Cd36 or Slc27a3 or LOC100754451 or Fabp1 or Fabp7 or Fabp5 or Slc27a4 or Fabp6 or Fabp4 or Fabp12 or Fabp9 | -
HMR 0281 | atp c10h12n5o13p3 [cytosol] + h2o [cytosol] + nonadecanoic acid [cytosol] => proton [cytosol] + phosphate [cytosol] + adp c10h12n5o10p2 [cytosol] + nonadecanoic acid [extracellular space] | several | - | Abca1 | -
HMR 0288 | 13z-eicosenoic acid [extracellular space] <=> 13z-eicosenoic acid [cytosol] | several | - | Slc27a6 or Fabp3 or Slc27a1 or Cd36 or Slc27a3 or LOC100754451 or Fabp1 or Fabp7 or Fabp5 or Slc27a4 or Fabp6 or Fabp4 or Fabp12 or Fabp9 | -
HMR 0291 | atp c10h12n5o13p3 [cytosol] + h2o [cytosol] + 13z-eicosenoic acid [cytosol] => proton [cytosol] + phosphate [cytosol] + adp c10h12n5o10p2 [cytosol] + 13z-eicosenoic acid [extracellular space] | several | - | Abca1 | -
HMR 0296 | 9z-eicosenoic acid [extracellular space] <=> 9z-eicosenoic acid [cytosol] | several | - | Slc27a6 or Fabp3 or Slc27a1 or Cd36 or Slc27a3 or LOC100754451 or Fabp1 or Fabp7 or Fabp5 or Slc27a4 or Fabp6 or Fabp4 or Fabp12 or Fabp9 | -
HMR 0299 | atp c10h12n5o13p3 [cytosol] + h2o [cytosol] + 9z-eicosenoic acid [cytosol] => proton [cytosol] + phosphate [cytosol] + adp c10h12n5o10p2 [cytosol] + 9z-eicosenoic acid [extracellular space] | several | - | Abca1 | -
HMR 0300 | 8z,11z-eicosadienoic acid [extracellular space] <=> 8z,11z-eicosadienoic acid [cytosol] | several | - | Slc27a6 or Fabp3 or Slc27a1 or Cd36 or Slc27a3 or LOC100754451 or Fabp1 or Fabp7 or Fabp5 or Slc27a4 or Fabp6 or Fabp4 or Fabp12 or Fabp9 | -
HMR 0303 | atp c10h12n5o13p3 [cytosol] + h2o [cytosol] + 8z,11z-eicosadienoic acid [cytosol] => proton [cytosol] + phosphate [cytosol] + adp c10h12n5o10p2 [cytosol] + 8z,11z-eicosadienoic acid [extracellular space] | several | - | Abca1 | -
HMR 0304 | 5z,8z,11z-eicosatrienoic acid [extracellular space] <=> 5z,8z,11z-eicosatrienoic acid [cytosol] | several | - | Slc27a6 or Fabp3 or Slc27a1 or Cd36 or Slc27a3 or LOC100754451 or Fabp1 or Fabp7 or Fabp5 or Slc27a4 or Fabp6 or Fabp4 or Fabp12 or Fabp9 | -
HMR 0307 | atp c10h12n5o13p3 [cytosol] + h2o [cytosol] + 5z,8z,11z-eicosatrienoic acid [cytosol] => proton [cytosol] + phosphate [cytosol] + adp c10h12n5o10p2 [cytosol] + 5z,8z,11z-eicosatrienoic acid [extracellular space] | several | - | Abca1 | -
HMR 0308 | heneicosanoic acid [extracellular space] <=> heneicosanoic acid [cytosol] | several | - | Slc27a6 or Fabp3 or Slc27a1 or Cd36 or Slc27a3 or LOC100754451 or Fabp1 or Fabp7 or Fabp5 or Slc27a4 or Fabp6 or Fabp4 or Fabp12 or Fabp9 | -
HMR 0311 | atp c10h12n5o13p3 [cytosol] + h2o [cytosol] + heneicosanoic acid [cytosol] => proton [cytosol] + phosphate [cytosol] + adp c10h12n5o10p2 [cytosol] + heneicosanoic acid [extracellular space] | several | - | Abca1 | -
HMR 0322 | 11z-docosenoic acid [extracellular space] <=> 11z-docosenoic acid [cytosol] | several | - | Slc27a6 or Fabp3 or Slc27a1 or Cd36 or Slc27a3 or LOC100754451 or Fabp1 or Fabp7 or Fabp5 or Slc27a4 or Fabp6 or Fabp4 or Fabp12 or Fabp9 | -
HMR 0325 | atp c10h12n5o13p3 [cytosol] + h2o [cytosol] + 11z-docosenoic acid [cytosol] => proton [cytosol] + phosphate [cytosol] + adp c10h12n5o10p2 [cytosol] + 11z-docosenoic acid [extracellular space] | several | - | Abca1 | -
HMR 0326 | tricosanoic acid [extracellular space] <=> tricosanoic acid [cytosol] | several | - | Slc27a6 or Fabp3 or Slc27a1 or Cd36 or Slc27a3 or LOC100754451 or Fabp1 or Fabp7 or Fabp5 or Slc27a4 or Fabp6 or Fabp4 or Fabp12 or Fabp9 | -
HMR 0329 | atp c10h12n5o13p3 [cytosol] + h2o [cytosol] + tricosanoic acid [cytosol] => proton [cytosol] + phosphate [cytosol] + adp c10h12n5o10p2 [cytosol] + tricosanoic acid [extracellular space] | several | - | Abca1 | -
HMR 0344 | 17z-hexacosenoic acid [extracellular space] <=> 17z-hexacosenoic acid [cytosol] | several | - | Slc27a6 or Fabp3 or Slc27a1 or Cd36 or Slc27a3 or LOC100754451 or Fabp1 or Fabp7 or Fabp5 or Slc27a4 or Fabp6 or Fabp4 or Fabp12 or Fabp9 | -
HMR 0347 | atp c10h12n5o13p3 [cytosol] + h2o [cytosol] + 17z-hexacosenoic acid [cytosol] => proton [cytosol] + phosphate [cytosol] + adp c10h12n5o10p2 [cytosol] + 17z-hexacosenoic acid [extracellular space] | several | - | Abca1 | -
HMR 0380 | 11z,14z,17z-eicosatrienoic acid [extracellular space] <=> 11z,14z,17z-eicosatrienoic acid [cytosol] | several | - | Slc27a6 or Fabp3 or Slc27a1 or Cd36 or Slc27a3 or LOC100754451 or Fabp1 or Fabp7 or Fabp5 or Slc27a4 or Fabp6 or Fabp4 or Fabp12 or Fabp9 | -
HMR 0383 | atp c10h12n5o13p3 [cytosol] + h2o [cytosol] + 11z,14z,17z-eicosatrienoic acid [cytosol] => proton [cytosol] + phosphate [cytosol] + adp c10h12n5o10p2 [cytosol] + 11z,14z,17z-eicosatrienoic acid [extracellular space] | several | - | Abca1 | -
HMR 0384 | 13z,16z,19z-docosatrienoic acid [extracellular space] <=> 13z,16z,19z-docosatrienoic acid [cytosol] | several | - | Slc27a6 or Fabp3 or Slc27a1 or Cd36 or Slc27a3 or LOC100754451 or Fabp1 or Fabp7 or Fabp5 or Slc27a4 or Fabp6 or Fabp4 or Fabp12 or Fabp9 | -
HMR 0387 | atp c10h12n5o13p3 [cytosol] + h2o [cytosol] + 13z,16z,19z-docosatrienoic acid [cytosol] => proton [cytosol] + phosphate [cytosol] + adp c10h12n5o10p2 [cytosol] + 13z,16z,19z-docosatrienoic acid [extracellular space] | several | - | Abca1 | -
HMR 0388 | 10z,13z,16z,19z-docosatetraenoic acid [extracellular space] <=> 10z,13z,16z,19z-docosatetraenoic acid [cytosol] | several | - | Slc27a6 or Fabp3 or Slc27a1 or Cd36 or Slc27a3 or LOC100754451 or Fabp1 or Fabp7 or Fabp5 or Slc27a4 or Fabp6 or Fabp4 or Fabp12 or Fabp9 | -
HMR 0391 | atp c10h12n5o13p3 [cytosol] + h2o [cytosol] + 10z,13z,16z,19z-docosatetraenoic acid [cytosol] => proton [cytosol] + phosphate [cytosol] + adp c10h12n5o10p2 [cytosol] + 10z,13z,16z,19z-docosatetraenoic acid [extracellular space] | several | - | Abca1 | -
HMR 0392 | 12z,15z,18z,21z-tetracosatetraenoic acid [extracellular space] <=> 12z,15z,18z,21z-tetracosatetraenoic acid [cytosol] | several | - | Slc27a6 or Fabp3 or Slc27a1 or Cd36 or Slc27a3 or LOC100754451 or Fabp1 or Fabp7 or Fabp5 or Slc27a4 or Fabp6 or Fabp4 or Fabp12 or Fabp9 | -
HMR 0395 | atp c10h12n5o13p3 [cytosol] + h2o [cytosol] + 12z,15z,18z,21z-tetracosatetraenoic acid [cytosol] => proton [cytosol] + phosphate [cytosol] + adp c10h12n5o10p2 [cytosol] + 12z,15z,18z,21z-tetracosatetraenoic acid [extracellular space] | several | - | Abca1 | -
HMR 0428 | 11z,14z-eicosadienoic acid [extracellular space] <=> 11z,14z-eicosadienoic acid [cytosol] | several | - | Slc27a6 or Fabp3 or Slc27a1 or Cd36 or Slc27a3 or LOC100754451 or Fabp1 or Fabp7 or Fabp5 or Slc27a4 or Fabp6 or Fabp4 or Fabp12 or Fabp9 | -
HMR 0431 | atp c10h12n5o13p3 [cytosol] + h2o [cytosol] + 11z,14z-eicosadienoic acid [cytosol] => proton [cytosol] + phosphate [cytosol] + adp c10h12n5o10p2 [cytosol] + 11z,14z-eicosadienoic acid [extracellular space] | several | - | Abca1 | -
HMR 0432 | 13z,16z-docosadienoic acid [extracellular space] <=> 13z,16z-docosadienoic acid [cytosol] | several | - | Slc27a6 or Fabp3 or Slc27a1 or Cd36 or Slc27a3 or LOC100754451 or Fabp1 or Fabp7 or Fabp5 or Slc27a4 or Fabp6 or Fabp4 or Fabp12 or Fabp9 | -
HMR 0435 | atp c10h12n5o13p3 [cytosol] + h2o [cytosol] + 13z,16z-docosadienoic acid [cytosol] => proton [cytosol] + phosphate [cytosol] + adp c10h12n5o10p2 [cytosol] + 13z,16z-docosadienoic acid [extracellular space] | several | - | Abca1 | -
HMR 0436 | 10z,13z,16z-docosatriynoic acid [extracellular space] <=> 10z,13z,16z-docosatriynoic acid [cytosol] | several | - | Slc27a6 or Fabp3 or Slc27a1 or Cd36 or Slc27a3 or LOC100754451 or Fabp1 or Fabp7 or Fabp5 or Slc27a4 or Fabp6 or Fabp4 or Fabp12 or Fabp9 | -
HMR 0439 | atp c10h12n5o13p3 [cytosol] + h2o [cytosol] + 10z,13z,16z-docosatriynoic acid [cytosol] => proton [cytosol] + phosphate [cytosol] + adp c10h12n5o10p2 [cytosol] + 10z,13z,16z-docosatriynoic acid [extracellular space] | several | - | Abca1 | -
Isochenodeoxycholic acid ABC bile acid transporter | atp c10h12n5o13p3 [cytosol] + h2o [cytosol] + isochenodeoxycholic acid; 3beta,7alpha-dihydroxy-5beta-cholanic acid [cytosol] => proton [cytosol] + phosphate [cytosol] + adp c10h12n5o10p2 [cytosol] + isochenodeoxycholic acid; 3beta,7alpha-dihydroxy-5beta-cholanic acid [extracellular space] | several | - | Abcc3 or Abcb11 or Abcc2 or Abcc4 | -
Isochenodeoxycholic acid transport via sodium cotransport | 2 sodium [extracellular space] + isochenodeoxycholic acid; 3beta,7alpha-dihydroxy-5beta-cholanic acid [extracellular space] => 2 sodium [cytosol] + isochenodeoxycholic acid; 3beta,7alpha-dihydroxy-5beta-cholanic acid [cytosol] | several | - | Slc10a1 or Slc10a2 | -
Isocholic acid ABC bile acid transporter | atp c10h12n5o13p3 [cytosol] + h2o [cytosol] + isochenodeoxycholic acid; 3beta,7alpha,12alpha-trihydroxy-5beta-cholanic acid [cytosol] => proton [cytosol] + phosphate [cytosol] + adp c10h12n5o10p2 [cytosol] + isochenodeoxycholic acid; 3beta,7alpha,12alpha-trihydroxy-5beta-cholanic acid [extracellular space] | several | - | Abcc3 or Abcb11 or Abcc2 or Abcc4 | -
Isocholic acid transport via sodium cotransport | 2 sodium [extracellular space] + isochenodeoxycholic acid; 3beta,7alpha,12alpha-trihydroxy-5beta-cholanic acid [extracellular space] => 2 sodium [cytosol] + isochenodeoxycholic acid; 3beta,7alpha,12alpha-trihydroxy-5beta-cholanic acid [cytosol] | several | - | Slc10a1 or Slc10a2 | -
Mg influx via ion channel | magnesium [extracellular space] => magnesium [cytosol] | several | - | Trpm6 or Trpm7 | -
magnesium efflux, sodium dependent | sodium [extracellular space] + magnesium [cytosol] => sodium [cytosol] + magnesium [extracellular space] | several | - | Slc41a1 | -
Transport by ABCa11 into Extracellular Space | atp c10h12n5o13p3 [cytosol] + h2o [cytosol] + 5,10-methylenetetrahydrofolate [cytosol] => proton [cytosol] + phosphate [cytosol] + adp c10h12n5o10p2 [cytosol] + 5,10-methylenetetrahydrofolate [extracellular space] | several | - | Abcc1 or Abcc2 or Abcc5 or Abcg2 | -
Transport by Folr into Extracellular Space | 5,10-methylenetetrahydrofolate [extracellular space] => 5,10-methylenetetrahydrofolate [cytosol] | several | - | Folr1 | -
Heme Transport by ABCg2 | atp c10h12n5o13p3 [cytosol] + h2o [cytosol] + protoheme c34h30fen4o4 [cytosol] => proton [cytosol] + phosphate [cytosol] + adp c10h12n5o10p2 [cytosol] + protoheme c34h30fen4o4 [extracellular space] | several | - | Abcg2 | -
heme transport | protoheme c34h30fen4o4 [extracellular space] <=> protoheme c34h30fen4o4 [cytosol] | several | - | Slc46a1 or Lrp1 or Slc48a1 or Flvcr1 | -
phosphatidylserine flippase | atp c10h12n5o13p3 [cytosol] + h2o [cytosol] + phosphatidylserine [extracellular space] => proton [cytosol] + phosphate [cytosol] + adp c10h12n5o10p2 [cytosol] + phosphatidylserine [cytosol] | several | - | Atp8a1 or Atp10a | -
Phosphatidylserine Transport by ABCa1 | atp c10h12n5o13p3 [cytosol] + h2o [cytosol] + phosphatidylserine [cytosol] => proton [cytosol] + phosphate [cytosol] + adp c10h12n5o10p2 [cytosol] + phosphatidylserine [extracellular space] | several | - | Abca1 | -
Ursocholic acid ABC bile acid transporter | atp c10h12n5o13p3 [cytosol] + h2o [cytosol] + ursocholic acid; 3alpha,7beta,12alpha-trihydroxy-5beta-cholan-24-oic acid; 3alpha,7beta,12alpha-trihydroxy-5beta-cholanic acid; 7beta-hydroxyisocholic acid; 7-epicholic acid [cytosol] => proton [cytosol] + phosphate [cytosol] + adp c10h12n5o10p2 [cytosol] + ursocholic acid; 3alpha,7beta,12alpha-trihydroxy-5beta-cholan-24-oic acid; 3alpha,7beta,12alpha-trihydroxy-5beta-cholanic acid; 7beta-hydroxyisocholic acid; 7-epicholic acid [extracellular space] | several | - | Abcc3 or Abcb11 or Abcc2 or Abcc4 | -
Ursocholic acid transport via sodium cotransport | 2 sodium [extracellular space] + ursocholic acid; 3alpha,7beta,12alpha-trihydroxy-5beta-cholan-24-oic acid; 3alpha,7beta,12alpha-trihydroxy-5beta-cholanic acid; 7beta-hydroxyisocholic acid; 7-epicholic acid [extracellular space] => 2 sodium [cytosol] + ursocholic acid; 3alpha,7beta,12alpha-trihydroxy-5beta-cholan-24-oic acid; 3alpha,7beta,12alpha-trihydroxy-5beta-cholanic acid; 7beta-hydroxyisocholic acid; 7-epicholic acid [cytosol] | several | - | Slc10a1 or Slc10a2 | -
Vitamin D3 release | calciol; (+)-vitamin d3 [cytosol] <=> calciol; (+)-vitamin d3 [extracellular space] | several | - | - | -
Vitamin D3 uptake | calciol; (+)-vitamin d3 [extracellular space] => calciol; (+)-vitamin d3 [cytosol] | several | - | Got2 or Cd36 | -
Zinc (Zn2+)-Iron (Fe2+) Permease (ZIP), TCDB:2.A.55.2.3 | proton [extracellular space] + zinc [extracellular space] => proton [cytosol] + zinc [cytosol] | several | - | Slc39a12 or Slc39a4 or Slc30a8 or Slc30a10 or Slc39a13 or Slc39a8 or Slc39a14 or Slc11a1 or Slc39a9 or Slc39a6 or Slc39a5 or Slc39a3 or Slc39a11 or Slc39a10 or Slc39a1 or Slc30a9 | -
Zinc extracellular transport | zinc [cytosol] => zinc [extracellular space] | several | - | Slc30a4 or Slc30a1 | -

Subsystem: TRANSPORT, EXTRACELLULAR